Reactions with no subsystem in an organism or community that the file does not name
Subsystem of PneurophiliaMK1 (maureencarey/paradigm), a genome-scale metabolic model of an organism or community that the file does not name. It holds 50 reactions and 24 genes.

reaction | equation | compartment | EC | gene rule | PMID
GRXR: Glutaredoxin reductase | Glutaredoxin (oxidized) + 2 Reduced glutathione → Glutaredoxin (reduced) + Oxidized glutathione | cytosol | 1.8.4.2 | M153_887000939-t31_1-p1 | -
PSERDg_SCc: Phosphatidylserine decarboxylase  yeast specific  Golgi | H+ + 0.01 Phosphatidylserine yeast specific → CO2 + 0.01 Phosphatidylethanolamine yeast specific | cytosol | - | M153_2200026179-t31_1-p1 | -
PSERDm_SCc: Phosphatidylserine decarboxylase  yeast specific  mitochondrial | H+ + 0.01 Phosphatidylserine yeast specific → CO2 + 0.01 Phosphatidylethanolamine yeast specific | cytosol | - | M153_2200026179-t31_1-p1 | -
G12MT1gc: Glycolipid 1 2 alpha D mannosyltransferase  Golgi apparatus | GDP-D-mannose + alpha D mannosyl 2 beta D mannosyl diacetylchitobiosyldiphosphodolichol → GDP + H+ + alpha D mannosyl 3 beta D mannosyl diacetylchitodiphosphodolichol | cytosol | - | M153_3440000528-t31_1-p1 | -
G12MT2gc: Glycolipid 1 2 alpha D mannosyltransferase  Golgi apparatus | GDP-D-mannose + alpha D mannosyl 3 beta D mannosyl diacetylchitodiphosphodolichol → GDP + H+ + alpha D Mannosyl 4 beta D mannosyl diacetylchitobiosyldiphosphodolichol | cytosol | - | M153_3440000528-t31_1-p1 | -
PPACOALhc: Propanoate:CoA ligase (AMP-forming), chloroplast | ATP + CoA + Propionate (n-C3:0) → AMP + H+ + Propanoyl-CoA + Diphosphate | cytosol | - | M153_236710001-t31_1-p1 | -
GLYATxc: Acetyl-CoA:glycine C-acetyltransferase | Acetyl-CoA + Glycine → L-2-Amino-3-oxobutanoate + CoA + H+ | cytosol | - | M153_880007894-t31_1-p1 | -
DXHPScmc: Deoxyhypusine synthase  cytosolicmitochondrial | H2O + Ubiquinone 6 + Spermidine → 1 3 Diaminopropane + 4-Aminobutanal + Ubiquinol 6 | cytosol | - | M153_3370006219-t31_1-p1 | -
CHYA2c: Alpha-carotene hydroxylase (alpha-cryptoxanthin forming) | Alpha-Carotene + H+ + NADPH + O2 → Alpha-Cryptoxanthin + H2O + NADP+ | cytosol | - | M153_288920003-t31_1-p1 | -
ZHYc: Zeinoxanthin hydroxylase | H+ + NADPH + O2 + Zeinoxanthin → H2O + Lutein + NADP+ | cytosol | - | M153_288920003-t31_1-p1 | -
MATmc: Methionine adenosyltransferase, mitochondria | ATP + H2O + L-Methionine → S-Adenosyl-L-methionine + H+ + Phosphate + Diphosphate | cytosol | - | M153_5740002994-t31_1-p1 | -
OHPHM6nc: OHPHM6n | 2-Octaprenyl-6-hydroxyphenol (5 repeating units) + S-Adenosyl-L-methionine → 2-Octaprenyl-6-methoxyphenol (5 repeating units) + S-Adenosyl-L-homocysteine + H+ | cytosol | - | M153_3420002183-t31_1-p1 | -
FBAfc: Fructose-bisphosphate aldolase, flagellar | Beta-D-Fructose 1,6-bisphosphate → Dihydroxyacetone phosphate + Glyceraldehyde 3-phosphate | cytosol | - | M153_7370004195-t31_1-p1 | -
G3POc: Glycerol-3-phosphate oxidase | Dihydroxyacetone phosphate + Hydrogen peroxide → Glycerol 3-phosphate + O2 | cytosol | - | M153_2299000267-t31_1-p1 | -
CDPDGPm_SCc: CDP diacylglycerol  serine O phosphatidyltransferae  yeast specific  mitochondrial | 0.01 CDPdiacylglycerol yeast specific + Glycerol 3-phosphate → CMP + H+ + 0.01 Phosphatidylglycerophosphate yeast specific | cytosol | - | M153_123140001-t31_1-p1 | -
FBA3hic: Sedoheptulose 1,7-bisphosphate D-glyceraldehyde-3-phosphate-lyase | Dihydroxyacetone phosphate + D-Erythrose 4-phosphate → Sedoheptulose 1,7-bisphosphate | cytosol | - | M153_7370004195-t31_1-p1 | -
G3PD2_1c: Glycerol-3-phosphate dehydrogenase [NAD(P)] | Dihydroxyacetone phosphate + H+ + NADPH → Glycerol 3-phosphate + NADP+ | cytosol | - | M153_5470004277-t31_1-p1 | -
FBAmc: Fructose-bisphosphate aldolase, mitochondria | Beta-D-Fructose 1,6-bisphosphate → Dihydroxyacetone phosphate + Glyceraldehyde 3-phosphate | cytosol | - | M153_7370004195-t31_1-p1 | -
IDPhc: Inorganic diphosphatase | H2O + Diphosphate → 2 Phosphate | cytosol | - | M153_3860006633-t31_1-p1 | -
IDPmc: Inorganic pyrophosphatase | H2O + Diphosphate → 2 Phosphate | cytosol | - | M153_3860006633-t31_1-p1 | -
ALCDH_nadp_hic: Alcohol dehydrogenase (ethanol, NADP), chloroplast | Acetaldehyde + H+ + NADPH → Ethanol + NADP+ | cytosol | - | M153_2100048694-t31_1-p1 | -
FBAhc: Fructose-bisphosphate aldolase | Beta-D-Fructose 1,6-bisphosphate → Dihydroxyacetone phosphate + Glyceraldehyde 3-phosphate | cytosol | - | M153_7370004195-t31_1-p1 | -
PDHam2hic: Pyruvate dehydrogenase (lipoamide), chloroplast irreversible | 2-(alpha-Hydroxyethyl)thiamine diphosphate + Lipoamide → S-Acetyldihydrolipoamide + Thiamine diphosphate | cytosol | - | M153_1780006516-t31_1-p1 and M153_2350009056-t31_1-p1 | -
MOD_4mopc: 3-methyl-2-oxobutanoate dehydrogenase, 4-Methyl-2-oxopentanoate transforming | 4-Methyl-2-oxopentanoate + H+ + Thiamine diphosphate → 3-Methyl-1-hydroxybutyl-ThPP + CO2 | cytosol | - | M153_2350009583-t31_1-p1 | -
MOD_3mhtppc: 3-methyl-2-oxobutanoate dehydrogenase, 3-Methyl-1-hydroxybutyl-ThPP transforming | 3-Methyl-1-hydroxybutyl-ThPP + Lipoamide → S-(3-Methylbutanoyl)-dihydrolipoamide + Thiamine diphosphate | cytosol | - | M153_2350009583-t31_1-p1 | -
MODc: 3-methyl-2-oxobutanoate dehydrogenase | 3-Methyl-2-oxobutanoate + H+ + Thiamine diphosphate → 2-Methyl-1-hydroxypropyl-ThPP + CO2 | cytosol | - | M153_2350009583-t31_1-p1 | -
MOD_2mhopc: 3-methyl-2-oxobutanoate dehydrogenase, 2-Methyl-1-hydroxypropyl-ThPP transforming | 2-Methyl-1-hydroxypropyl-ThPP + Lipoamide → S-(2-Methylpropanoyl)-dihydrolipoamide + Thiamine diphosphate | cytosol | - | M153_2350009583-t31_1-p1 | -
MOD_3mopc: 3-methyl-2-oxobutanoate dehydrogenase, 3-Methyl-2-oxopentanoate transforming | (S)-3-Methyl-2-oxopentanoate + H+ + Thiamine diphosphate → 2-Methyl-1-hydroxybutyl-ThPP + CO2 | cytosol | - | M153_2350009583-t31_1-p1 | -
MOD_2mbdhlc: 3-methyl-2-oxobutanoate dehydrogenase, 2-Methyl-1-hydroxybutyl-ThPP transforming | 2-Methyl-1-hydroxybutyl-ThPP + Lipoamide → S-(2-Methylbutanoyl)-dihydrolipoamide + Thiamine diphosphate | cytosol | - | M153_2350009583-t31_1-p1 | -
PDHam2mic: Pyruvate dehydrogenase (lipoamide), mitochondrial irreversible | 2-(alpha-Hydroxyethyl)thiamine diphosphate + Lipoamide → S-Acetyldihydrolipoamide + Thiamine diphosphate | cytosol | - | (M153_1780006516-t31_1-p1 and M153_2350009583-t31_1-p1) or M153_2350009583-t31_1-p1 | -
MCTCc: Methylcrotonoyl-coa carboxylase | 3-Methylbut-2-enoyl-CoA + ATP + Bicarbonate → 3-Methylglutaconyl-CoA + ADP + Phosphate | cytosol | - | M153_44890001475-t31_1-p1 | -
GCLDHc: Glycolate dehydrogenase | Oxidized ferredoxin + Glycolate → Reduced ferredoxin + Glyoxylate | cytosol | - | M153_16050001744-t31_1-p1 | -
ALASmc: 5 aminolevulinate synthase | Glycine + H+ + Succinyl-CoA → 5-Amino-4-oxopentanoate + CO2 + CoA | cytosol | - | M153_4900002287-t31_1-p1 | -
TKT2hc: Transketolase 2 | D-Erythrose 4-phosphate + D-Xylulose 5-phosphate → Beta-D-Fructose 6-phosphate + Glyceraldehyde 3-phosphate | cytosol | - | M153_110006077-t31_1-p1 | -
ENLIPIDAt1exc: Phosphoethanolamine lipid IVa transport via vector periplasm to extracellular | Periplasmic lipid A binding protein + 1' Phosphoethanolamin lipidIVa → 1' Phosphoethanolamin lipidIVa | extracellular space | - | M153_7890002214-t31_1-p1 | -
DOLPMMerc: Dolichyl phosphate mannose  protein mannosyltransferase  endoplasmic reticular | Dolichyl phosphate D mannose → Dolichol phosphate C15H27O4P + H+ + Mannan | cytosol | - | (M153_11592000877-t31_1-p1 and M153_11592000877-t31_1-p1) or M153_11592000877-t31_1-p1 | -
HEMEOMOmc: Heme O monooxygenase  mitochondrial | Heme O C49H56FeN4O5 + NADH + O2 → H2O + Heme A C49H55FeN4O6 + NAD+ | cytosol | - | M153_16050001744-t31_1-p1 | -
PSERDv_SCc: Phosphatidylserine decarboxylase  yeast specific  vacuolar | H+ + 0.01 Phosphatidylserine yeast specific → CO2 + 0.01 Phosphatidylethanolamine yeast specific | cytosol | - | M153_2200026179-t31_1-p1 | -
protein_biomass: protein aggregate reaction for biomass | 0.1364 L-Alanyl-tRNA(Ala) + 0.1349 L-Arginyl-tRNA(Arg) + 0.6245 L-Asparaginyl-tRNA(Asn) + 0.2994 L-Aspartyl-tRNA(Asp) + 0.0674 L-Cysteinyl-tRNA(Cys) + 0.1 N Formylmethionyl tRNA + 0.1353 L-Glutaminyl-tRNA(Gln) + 0.3505 L-Glutamyl-tRNA(Glu) + 0.1827 Glycyl-tRNA(Gly) + 0.1063 L-Histidyl-tRNA(His) + 0.3566 L-Isoleucyl-tRNA(Ile) + 0.3405 L-Leucyl-tRNA(Leu) + 0.5124 L-Lysine-tRNA (Lys) + 0.1019 L-Methionyl-tRNA (Met) + 0.1823 L-Phenylalanyl-tRNA(Phe) + 0.1085 L-Prolyl-tRNA(Pro) + 0.3055 L-Seryl-tRNA(Ser) + 0.2045 L-Threonyl-tRNA(Thr) + 0.02095 L-Tryptophanyl-tRNA(Trp) + 0.1379 L-Tyrosyl-tRNA(Tyr) + 0.203 L-Valyl-tRNA(Val) → protein | cytosol | - | - | -
dgl_prod2 | 1 2 Diacyl sn glycerol didodecanoyl n C120 → diacyl - phosphatidylglycerol (total) | cytosol | - | - | -
lipid_biomass: lipid aggregate reaction for biomass | 0.2 acyl - phosphatidylglycerol (total) + 4 diacyl - phosphatidylglycerol (total) + 35 Phosphatidylcholine (total) + 18 Phosphatidylethanolamine (total) + 1.5 Phosphatidylglycerol (total) + 4.25 Phosphatidylinositol (total) + 0.519 holesterol + 14 Sphingomyelin (generic) + 1.5 triacylglycerols (total) → lipid | cytosol | - | - | -
dgl_prod6 | 1 2 Diacyl sn glycerol dihexadec 9 enoyl n C161 → diacyl - phosphatidylglycerol (total) | cytosol | - | - | -
dgl_prod1 | diacylglycerols (total) → diacyl - phosphatidylglycerol (total) | cytosol | - | - | -
dgl_prod5 | 1 2 Diacyl sn glycerol dihexadecanoyl n C160 → diacyl - phosphatidylglycerol (total) | cytosol | - | - | -
dgl_prod4 | 1 2 Diacyl sn glycerol ditetradec 7 enoyl n C141 → diacyl - phosphatidylglycerol (total) | cytosol | - | - | -
dgl_prod8 | 1 2 Diacyl sn glycerol dioctadec 11 enoyl n C181 → diacyl - phosphatidylglycerol (total) | cytosol | - | - | -
dgl_prod3 | 1 2 Diacyl sn glycerol ditetradecanoyl n C140 → diacyl - phosphatidylglycerol (total) | cytosol | - | - | -
dgl_prod7 | 1 2 Diacyl sn glycerol dioctadecanoyl n C180 → diacyl - phosphatidylglycerol (total) | cytosol | - | - | -
araphe2: Aromatic amino acid aminotransferase phenylalanine | (S)-3-Methyl-2-oxopentanoate + L-Phenylalanine → L-Isoleucine + Phenylpyruvate | cytosol | - | - | -
generic_biomass | 0.1364 L-Alanine + 0.1349 L-Arginine + 0.6245 L-Asparagine + 0.2994 L-Aspartate + 60.01 ATP + 0.0674 L-Cysteine + 0.1353 L-Glutamine + 0.3505 L-Glutamate + 0.1827 Glycine + 0.1063 L-Histidine + 0.3566 L-Isoleucine + 0.3405 L-Leucine + 0.5124 L-Lysine + 0.1019 L-Methionine + 0.1823 L-Phenylalanine + 0.1085 L-Proline + 0.3055 L-Serine + 0.2045 L-Threonine + 0.02095 L-Tryptophan + 0.1379 L-Tyrosine + 0.203 L-Valine → 59.81 ADP + biomass + 59.81 H+ + 59.806 Phosphate | cytosol | - | - | -

Genes: M153_887000939-t31_1-p1, M153_2350009583-t31_1-p1, M153_2200026179-t31_1-p1, M153_3440000528-t31_1-p1, M153_2299000267-t31_1-p1, M153_7370004195-t31_1-p1, M153_5470004277-t31_1-p1, M153_236710001-t31_1-p1, M153_880007894-t31_1-p1, M153_3370006219-t31_1-p1, M153_288920003-t31_1-p1, M153_5740002994-t31_1-p1, M153_3860006633-t31_1-p1, M153_2100048694-t31_1-p1, M153_1780006516-t31_1-p1, M153_2350009056-t31_1-p1, M153_3420002183-t31_1-p1, M153_123140001-t31_1-p1, M153_44890001475-t31_1-p1, M153_16050001744-t31_1-p1, M153_4900002287-t31_1-p1, M153_110006077-t31_1-p1, M153_7890002214-t31_1-p1, M153_11592000877-t31_1-p1